D-sorbitol degradation I in an organism or community that the file does not name
Subsystem of filtered-Reactions.tbl (DriesClose/Validation-PaRMMoSaHN), a genome-scale metabolic model of an organism or community that the file does not name. It holds 5 reactions and 3 genes.

- NAD + Sorbitol <=> H+ + NADH + D-Fructose in the cytosol. D-Glucitol:NAD+ 2-oxidoreductase (EC 1.1.1.14), encoded by MAHDIM_05650. KEGG R00875; MetaNetX MNXR104283.
- ATP + D-Fructose => H+ + ADP + D-fructose-6-phosphate in the cytosol. ATP:D-fructose 6-phosphotransferase (EC 2.7.1.4), encoded by MAHDIM_03950 or MAHDIM_08080. KEGG R00760; MetaNetX MNXR106668.
- ATP + D-Fructose => H+ + ADP + 6-O-phosphonato-beta-D-fructofuranose in the cytosol. ATP:D-fructose 6-phosphotransferase (EC 2.7.1.4), encoded by MAHDIM_03950 or MAHDIM_08080.
- NAD + L-Iditol <=> H+ + NADH + L-Sorbose in the cytosol. L-iditol:NAD+ 2-oxidoreductase (EC 1.1.1.14), encoded by MAHDIM_05650. KEGG R07145; MetaNetX MNXR110845.
- ATP + FRUCTOSE => H+ + ADP + 6-O-phosphonato-beta-D-fructofuranose in the cytosol. ATP:D-fructose 6-phosphotransferase (EC 2.7.1.4), encoded by MAHDIM_03950 or MAHDIM_08080.